NL_bin_26_pep (JianfengLiu1/Biohydrogen_GEMs_iMeta), a genome-scale metabolic model of an organism or community that the file does not name: subsystems with one or two reactions
The model file names no subsystems; reactions are grouped by the subsystem or pathway that their identifiers have in BiGG, VMH, KEGG or MetaCyc, so a group may be only a fragment of its pathway.

Pantothenate and CoA biosynthesis
1. 2-dehydropantoate formaldehyde-lyase (3-methyl-2-oxobutanoate-forming), EC 2.1.2.11, 4.1.2.12
   2-Dehydropantoate <=> 3-Methyl-2-oxobutanoate + Formaldehyde  (cytosol)
   Genes: NL_bin_26_GM000723

Ubiquinone and other terpenoid-quinone biosynthesis
1. 2 succinyl 6 hydroxy 2 4 cyclohexadiene 1 carboxylate synthase, EC 2.2.1.9, 2.5.1.64, 4.1.1.71, 4.1.3.-, 4.2.99.20
   2-Oxoglutarate + H+ + Isochorismate <=> 2-Succinyl-6-hydroxy-2,4-cyclohexadiene-1-carboxylate + CO2 + Pyruvate  (cytosol)
   Genes: NL_bin_26_GM001280
2. AMMQLT8_2
   2-Demethylmenaquinol 8 + S-Adenosyl-L-methionine => S-Adenosyl-L-homocysteine + 3 H+ + Menaquinone 8  (cytosol)

Secondary transporters
1. ABG4t2
   4-aminobenzoate-glutamate [extracellular space] + H+ [extracellular space] => 4-aminobenzoate-glutamate [cytosol] + H+ [cytosol]
   Genes: NL_bin_26_GM001195
2. NAt6
   H+ [extracellular space] + Sodium [extracellular space] => H+ [cytosol] + Sodium [cytosol]
   Genes: NL_bin_26_GM001274 or NL_bin_26_GM001402

Vitamins and Cofactor Biosynthesis
1. Acyl Carrier Protein Synthase, EC 3.6.1.-
   CoA + H2O => 2 H+ + Pantetheine 4'-phosphate + Adenosine 3',5'-bisphosphate  (cytosol)
2. 5,10-methylenetetrahydrofolate reductase (FADH2), EC 1.7.99.5
   FADH2 + H+ + 5,10-Methylenetetrahydrofolate => 5-Methyltetrahydrofolate + FAD  (cytosol)
   Genes: NL_bin_26_GM001209

Nucleotides and nucleic acids
1. Deoxycytidine kinase, EC 2.7.1.145, 2.7.1.213, 2.7.1.74
   ATP + Deoxycytidine => ADP + DCMP + H+  (cytosol)
   Genes: NL_bin_26_GM000616
2. Phosphoribosylformylglycinamidine synthase, EC 6.3.5.3
   ATP + N2-Formyl-N1-(5-phospho-D-ribosyl)glycinamide + L-Glutamine + H2O => ADP + 2-(Formamido)-N1-(5-phospho-D-ribosyl)acetamidine + L-Glutamate + 2 H+ + Phosphate  (cytosol)
   Genes: NL_bin_26_GM000783 and NL_bin_26_GM001714

Nucleotides
1. Adenylate kinase (d form)
   DAMP + DATP <=> 2 DADP  (cytosol)
   Genes: NL_bin_26_GM001058

Purine metabolism (De novo)
1. Phosphoribosylaminoimidazole carboxylase  ATP dependent
   5-amino-1-(5-phospho-D-ribosyl)imidazole + ATP + CO2 + H2O => 5-amino-1-(5-phospho-D-ribosyl)imidazole-4-carboxylate + ADP + 2 H+ + Phosphate  (cytosol)
   Genes: NL_bin_26_GM000567

IMP Biosynthesis
1. Phosphoribosylaminoimidazole carboxylase, EC 4.1.1.21
   5-amino-1-(5-phospho-D-ribosyl)imidazole + CO2 <=> 5-amino-1-(5-phospho-D-ribosyl)imidazole-4-carboxylate + H+  (cytosol)
   Genes: NL_bin_26_GM000567 or NL_bin_26_GM000869

Carbohydrate Metabolism
1. N-acetyl-D-mannosamine kinase
   N-Acetyl-D-mannosamine + ATP => N-Acetyl-D-mannosamine 6-phosphate + ADP + H+  (cytosol)

Nicotinate and nicotinamide metabolism
1. L-aspartate oxidase, EC 1.4.1.21
   L-Aspartate + NAD+ => 2 H+ + Iminoaspartate + NADH  (cytosol)
   Genes: NL_bin_26_GM000659
2. NAPRTase (rev), EC 2.4.2.11
   H+ + Nicotinate + 5-Phospho-alpha-D-ribose 1-diphosphate <=> Nicotinate D-ribonucleotide + Diphosphate  (cytosol)

Glycine, serine and threonine metabolism
1. Betaine-aldehyde dehydrogenase, EC 1.2.1.8
   Betaine aldehyde + H2O + NAD+ => Glycine betaine + 2 H+ + NADH  (cytosol)
   Genes: NL_bin_26_GM001285
2. Glycine-cleavage complex, EC 1.4.4.2
   Glycine + H+ + Lipoylprotein S2X => S Aminomethyldihydrolipoylprotein CH6NS2X + CO2  (cytosol)
   Genes: NL_bin_26_GM001477

Aromatic Compound degradation
1. Benzoylsuccinyl-CoA thiolase
   CoA + 4 H+ + O-Succinylbenzoyl-CoA <=> Benzoyl-CoA + Succinyl-CoA  (cytosol)
2. Succinyl:benzoate CoA transferase
   Benzoate + 4 H+ + Succinyl-CoA <=> Benzoyl-CoA + Succinate  (cytosol)

ROS Detoxification
1. Catalase, EC 1.11.1.21, 1.11.1.6
   2 Hydrogen peroxide => 2 H2O + O2  (cytosol)
   Genes: NL_bin_26_GM000752
2. Superoxide dismutase, EC 1.15.1.1
   2 H+ + 2 Superoxide anion => Hydrogen peroxide + O2  (cytosol)
   Genes: NL_bin_26_GM000136

Other Amino Acid Metabolism
1. Choline dehydrogenase, EC 1.1.1.1
   Choline + NAD+ => Betaine aldehyde + H+ + NADH  (cytosol)

Folate biosynthesis
1. DACL
   4-aminobenzoate-glutamate + H2O + H+ <=> 4-Aminobenzoate + D-Glutamate  (cytosol)

Lysine biosynthesis
1. Dihydrodipicolinate reductase (NADH) reversible, EC 1.3.1.26
   2,3-Dihydrodipicolinate + H+ + NADH => NAD+ + 2,3,4,5-Tetrahydrodipicolinate  (cytosol)

Riboflavin metabolism
1. GTP cyclohydrolase II
   GTP + 3 H2O => 2 5 Diamino 6 hydroxy 4 5 phosphoribosylamino pyrimidine + Formate + 2 H+ + Diphosphate  (cytosol)
   Genes: NL_bin_26_GM001780
2. Diaminohydroxyphosphoribosylaminopyrimidine deaminase
   2 5 Diamino 6 hydroxy 4 5 phosphoribosylamino pyrimidine + H2O + H+ => 5-Amino-6-(5'-phosphoribosylamino)uracil + Ammonium  (cytosol)
   Genes: NL_bin_26_GM000156

Iron uptake and metabolism
1. Ferripyoverdine complex formation  P putida KT2440 specific
   Iron (Fe3+) + Pyoverdine P putida specific <=> Ferrypyoverdine P putida KT2440 specific  (extracellular space)
   Genes: none (spontaneous)

One carbon pool by folate
1. FGFT_1
   N1-(5-Phospho-D-ribosyl)glycinamide + H2O + 5,10-Methenyltetrahydrofolate => N2-Formyl-N1-(5-phospho-D-ribosyl)glycinamide + 2 H+ + 5,6,7,8-Tetrahydrofolate  (cytosol)
   Genes: NL_bin_26_GM000343
2. Glycine cleavage complex, EC 2.1.2.10
   S Aminomethyldihydrolipoylprotein CH6NS2X + 5,6,7,8-Tetrahydrofolate => Dihydrolipolprotein H2S2X + 5,10-Methylenetetrahydrofolate + Ammonium  (cytosol)
   Genes: NL_bin_26_GM001477

Central Metabolism
1. Fumarate reductase / succinate dehydrogenase (irreversible) (periplasmic, membrane potential dissipating)
   2 H+ [periplasm] + Menaquinone 8 [cytosol] + Succinate [cytosol] => Fumarate [cytosol] + 2 H+ [cytosol] + Menaquinol 8 [cytosol]
   Genes: NL_bin_26_GM000234
2. Isobutyryl-CoA mutase, EC 5.4.99.13
   Butanoyl-CoA <=> Isobutyryl-CoA  (cytosol)

Galactose metabolism
1. Galactose 1 phosphate uridylyltransferase, EC 2.7.7.10, 2.7.7.64
   Alpha-D-Galactose 1-phosphate + H+ + UTP <=> Diphosphate + UDPgalactose  (cytosol)

DGLU transport
1. D glutamate transport in via proton symport
   D-Glutamate [extracellular space] + H+ [extracellular space] => D-Glutamate [cytosol] + H+ [cytosol]

Glyoxylate Metabolism
1. Glycerate kinase, EC 2.7.1.31
   ATP + (R)-Glycerate => 3-Phospho-D-glycerate + ADP + H+  (cytosol)
   Genes: NL_bin_26_GM001295

Lipid Metabolism
1. Glycerate kinase
   ATP + (R)-Glycerate => 3-Phospho-D-glycerate + ADP + H+  (cytosol)
   Genes: NL_bin_26_GM001295
2. NAD diphosphatase, peroxisomal
   H2O + NAD+ <=> AMP + NMN + 2 H+  (cytosol)
   Genes: NL_bin_26_GM001404

Photorespiration/Glyoxylate Degredation
1. Gylcine dehydrogenase (deamidating)
   Glyoxylate + H+ + NADH + Ammonium => Glycine + H2O + NAD+  (cytosol)
   Genes: NL_bin_26_GM000339

Glutathione metabolism
1. Glutathione peroxidase, EC 1.11.1.9
   2 Reduced glutathione + Hydrogen peroxide => Oxidized glutathione + 2 H2O  (extracellular space)
   Genes: NL_bin_26_GM001194

Hydrogen production
1. Bidirectional [NiFe] Hydrogenase, EC 1.12.1.3, 1.12.1.5
   H+ + NADPH <=> Hydrogen + NADP+  (cytosol)
   Genes: NL_bin_26_GM001731 and NL_bin_26_GM001732 and NL_bin_26_GM001733 and NL_bin_26_GM001734

Polyprenyl Metabolism
1. HMEDS
   2-C-methyl-D-erythritol 2,4-cyclodiphosphate + 2 Reduced ferredoxin => 2 Oxidized ferredoxin + H2O + Hmbpp c  (cytosol)
   Genes: NL_bin_26_GM000439
2. HMEDR
   2 H+ + Hmbpp c + NADH => H2O + Isopentenyl diphosphate + NAD+  (cytosol)

Citrate cycle (TCA cycle)
1. Isocitrate dehydrogenase (NAD), EC 1.1.1.286, 1.1.1.41
   Isocitrate + NAD+ <=> 2-Oxoglutarate + CO2 + NADH  (cytosol)
   Genes: NL_bin_26_GM001228

Energy Production and Conversion
1. Isocitrate:NADP+ oxidoreductase (decarboxylating)
   Isocitrate + NADP+ <=> H+ + NADPH + Oxalosuccinate  (cytosol)
2. Oxalosuccinate carboxy-lyase (2-oxoglutarate-forming)
   H+ + Oxalosuccinate => 2-Oxoglutarate + CO2  (cytosol)

L-alpha-aminoadipic acid (L-AAA) biosynthesis
1. R00457
   2-Oxoglutarate + L-Lysine <=> L 2 Aminoadipate 6 semialdehyde + L-Glutamate  (cytosol)

Starch and sucrose metabolism
1. Alpha glucosidase, EC 3.2.1.20
   H2O + Maltose => 2 D-Glucose  (cytosol)
   Genes: NL_bin_26_GM001609

Cysteine and methionine metabolism
1. METRR
   L-Methionine <=> D-Methionine  (cytosol)

Methylglyoxal Metabolism
1. Methylglyoxal synthase, EC 4.2.3.3
   Dihydroxyacetone phosphate => Methylglyoxal + Phosphate  (cytosol)
   Genes: none (spontaneous)

Oxidoreduction of electron transfer metabolites
1. NADH dehydrogenase (ubiquinone-8 & 3.5 protons), EC 1.6.5.3
   4.5 H+ [cytosol] + NADH [cytosol] + Ubiquinone-8 [cytosol] => 3.5 H+ [extracellular space] + NAD+ [cytosol] + Ubiquinol-8 [cytosol]
   Genes: NL_bin_26_GM000544 and NL_bin_26_GM000772

Biomass and maintenance functions
1. Nucleoside-triphosphatase (ATP), EC 3.6.1.15, 3.6.1.3, 3.6.1.5, 3.6.1.8, 3.6.3.1, 3.6.3.10, 3.6.3.11, 3.6.3.12, 3.6.3.14, 3.6.3.15, 3.6.3.16, 3.6.3.17, 3.6.3.18, 3.6.3.19, 3.6.3.2, 3.6.3.20, 3.6.3.21, 3.6.3.22, 3.6.3.23, 3.6.3.24, 3.6.3.25, 3.6.3.26, 3.6.3.27, 3.6.3.28, 3.6.3.29, 3.6.3.3, 3.6.3.30, 3.6.3.31, 3.6.3.32, 3.6.3.33, 3.6.3.34, 3.6.3.35, 3.6.3.36, 3.6.3.37, 3.6.3.38, 3.6.3.39, 3.6.3.4, 3.6.3.40, 3.6.3.41, 3.6.3.42, 3.6.3.43, 3.6.3.44, 3.6.3.46, 3.6.3.47, 3.6.3.48, 3.6.3.49, 3.6.3.5, 3.6.3.50, 3.6.3.51, 3.6.3.52, 3.6.3.53, 3.6.3.54, 3.6.3.6, 3.6.3.7, 3.6.3.8, 3.6.3.9, 3.6.4.1, 3.6.4.10, 3.6.4.11, 3.6.4.12, 3.6.4.13, 3.6.4.2, 3.6.4.3, 3.6.4.4, 3.6.4.5, 3.6.4.6, 3.6.4.7, 3.6.4.8, 3.6.4.9
   ATP + H2O => ADP + H+ + Phosphate  (cytosol)
   Genes: NL_bin_26_GM001137
2. ATP maintenance requirement, EC 3.6.1.15, 3.6.1.3, 3.6.1.5
   ATP + H2O => ADP + H+ + Phosphate  (cytosol)

Tryptophan metabolism
1. ODH2E
   2 Oxoadipate + CoA + NAD+ => CO2 + Glutaryl-CoA mitochondria + NADH  (cytosol)

Stickland Reaction
1. OIVD2E
   (S)-3-Methyl-2-oxopentanoate + CoA + 4 H+ + NAD+ => CO2 + 2-methylbutanoyl-CoA + NADH  (cytosol)
2. VOR2bE
   3-Methyl-2-oxobutanoate + CoA + Oxidized ferredoxin => CO2 + Reduced ferredoxin + H+ + Isobutyryl-CoA  (cytosol)
   Genes: NL_bin_26_GM001089

Gluconeogenesis
1. Pyruvate dehydrogenase (lipoamide), EC 1.2.4.1
   H+ + Lipoamide + Pyruvate => S-Acetyldihydrolipoamide + CO2  (cytosol)
   Genes: NL_bin_26_GM001318
2. Pyruvate dehydrogenase (dihydrolipoamide) reversible, EC 2.3.1.12, 2.3.1.168
   S-Acetyldihydrolipoamide + CoA <=> Acetyl-CoA + Dihydrolipoamide  (cytosol)

TCA cycle
1. Pyruvate dehydrogenase (dihydrolipoamide dehydrogenase) reversible, EC 1.8.1.4
   Dihydrolipoamide + NAD+ => H+ + Lipoamide + NADH  (cytosol)
   Genes: NL_bin_26_GM001318

Propanoate metabolism
1. Propionyl-CoA carboxylase, EC 6.4.1.3
   ATP + Bicarbonate + Propanoyl-CoA => ADP + H+ + (S)-Methylmalonyl-CoA + Phosphate  (cytosol)
   Genes: NL_bin_26_GM000516

PHAs Metabolism
1. 3R  3 Hydroxyacyl CoANADP oxidoreductase
   3 oxoheptanoyl CoA + H+ + NADPH <=> 3 Hydroxyheptanoyl CoA + NADP+  (cytosol)
2. 3 hydroxyacyl Coa dehydratase   3R  3 hydroxyheptanoyl CoA
   3 Hydroxyheptanoyl CoA <=> H2O + Hep 2 enoyl CoA  (cytosol)

Glyoxylate and dicarboxylate metabolism
1. Serine-glyoxilate aminotransferase, EC 2.6.1.45
   Glyoxylate + L-Serine <=> Glycine + Hydroxypyruvate  (cytosol)

Thiamine metabolism
1. Thiamine diphosphokinase, EC 2.7.6.2
   ATP + Thiamin => AMP + H+ + Thiamine diphosphate  (cytosol)

Aminosugar metabolism
1. UDP-N-acetyl-D-glucosamine 2-epimerase (Hydrolysis), EC 3.2.1.183, 5.1.3.14, 5.1.3.7
   H2O + UDP-N-acetyl-D-glucosamine <=> N-Acetyl-D-mannosamine + H+ + UDP  (cytosol)
   Genes: NL_bin_26_GM000469 or NL_bin_26_GM000610
2. UDP-N-acetylglucosamine 4-epimerase, EC 5.1.3.2, 5.1.3.7
   UDP-N-acetyl-D-glucosamine <=> UDP-N-acetyl-D-galactosamine  (cytosol)

Amino sugar and nucleotide sugar metabolism
1. UAGHD
   H+ + NADH + UDP-N-acetyl-3-O-(1-carboxyvinyl)-D-glucosamine => NAD+ + UDP-N-acetylmuramate  (cytosol)
   Genes: NL_bin_26_GM001380

Channel-type facilitator
1. Cation Diffusion Facilitator (Cdf) Tcdb:2.A.4.2.3
   Zinc [extracellular space] => Zinc [cytosol]
   Genes: NL_bin_26_GM000945 or NL_bin_26_GM001283